Pathway: Degradation of aromatic compounds - Mycoplasmopsis fermentans JER
KEGG pathway mfr01220
Organism: Mycoplasmopsis fermentans JER (Prokaryotes > Bacteria > Mycoplasmatota > Mycoplasmopsis)
Projected from a reference pathway through KEGG orthologs, so not all of it need apply to this organism.
Class: Pathway map

Reactions
1-Hydroxymethylnaphthalene => 1-Naphthaldehyde. 1-Hydroxymethylnaphthalene + NAD+ <=> 1-Naphthaldehyde + NADH + H+ (R06917, EC 1.1.1.1). Catalysed by alcohol dehydrogenase, propanol-preferring: MFE_06130.
(2-Naphthyl)methanol => 2-Naphthaldehyde. (2-Naphthyl)methanol + NAD+ <=> 2-Naphthaldehyde + NADH + H+ (R06927, EC 1.1.1.1). Catalysed by alcohol dehydrogenase, propanol-preferring: MFE_06130.
